Reactions with no subsystem in an organism or community that the file does not name
Subsystem of SRR9274875.asm1 (Gibbons-Lab/2021_microbiome_course_data), a genome-scale metabolic model of an organism or community that the file does not name. It holds 38 reactions and 25 genes.

1. Aryl alcohol dehydrogenase (AALDH)
   NADH + Phenylacetaldehyde <=> NAD+ + Phenylethyl alcohol  (cytosol)
   Genes: k141_51_215

2. Phosphoribosylaminoimidazole carboxylase (AIRCra)
   5-amino-1-(5-phospho-D-ribosyl)imidazole + ATP + CO2 + H2O => 5-Carboxyamino-1-(5-phospho-D-ribosyl)imidazole + ADP + 2 H+ + Phosphate  (cytosol)
   Genes: k141_51_14

3. Phosphoribosylaminoimidazole carboxymutase (AIRCrb)
   5-Carboxyamino-1-(5-phospho-D-ribosyl)imidazole => 5-amino-1-(5-phospho-D-ribosyl)imidazole-4-carboxylate  (cytosol)
   Genes: k141_51_15

4. Anthranilate synthase (NH3) (ANSN)
   Chorismate + Ammonia => Anthranilate + H2O + Pyruvate  (cytosol)
   Genes: k141_0_46 and k141_35_23

5. Pyruvate acetaldehydetransferase (decarboxylating) (ACLSa_1)
   2 H+ + Pyruvate + Thiamine diphosphate => 2-(alpha-Hydroxyethyl)thiamine diphosphate + CO2  (cytosol)
   Genes: k141_51_308 and k141_51_309

6. 2-aceto-2-hydroxybutanoate synthase (ACHBS2)
   2-(alpha-Hydroxyethyl)thiamine diphosphate + 2-Oxobutanoate => (S)-2-Aceto-2-hydroxybutanoate + H+ + Thiamine diphosphate  (cytosol)
   Genes: k141_51_308 and k141_51_309

7. PDC
   2-(alpha-Hydroxyethyl)thiamine diphosphate <=> Acetaldehyde + Thiamine diphosphate  (cytosol)

8. Biomass reaction (Growth)
   0.000223 10-Formyltetrahydrofolate + 0.513689 L-Alanine + 0.000223 S-Adenosyl-L-methionine + 0.295792 L-Arginine + 0.241055 L-Asparagine + 0.241055 L-Aspartate + 54.1248 ATP + 0.005205 Calcium + 0.005205 Chloride + 0.000576 CoA + 0.0001 Co2+ + 0.133508 CTP + 0.000709 Copper + 0.09158 L-Cysteine + 0.026166 DATP + 0.027017 DCTP + 0.027017 DGTP + 0.026166 DTTP + 0.000223 FAD + 0.006715 Fe2+ + 0.007808 Iron (Fe3+) + 0.26316 L-Glutamine + 0.26316 L-Glutamate + 0.612638 Glycine + 0.215096 GTP + 48.6015 H2O + 0.094738 L-Histidine + 0.290529 L-Isoleucine + 0.195193 Potassium + 0.450531 L-Leucine + 0.343161 L-Lysine + 0.153686 L-Methionine + 0.008675 Magnesium + 0.000223 5,10-Methylenetetrahydrofolate + 0.000691 Manganese + 0.0001 Menaquinol 8 + 0.001831 NAD+ + 0.000447 NADP+ + 0.185265 L-Phenylalanine + 0.221055 L-Proline + 0.000223 Pyridoxal 5'-phosphate + 0.000223 Riboflavin C17H20N4O6 + 0.215792 L-Serine + 0.004338 Sulfate + 0.000223 5,6,7,8-Tetrahydrofolate + 0.000223 Thiamine diphosphate + 0.253687 L-Threonine + 0.056843 L-Tryptophan + 0.137896 L-Tyrosine + 0.1 Undecaprenyl-diphospho-N-acetylmuramoyl-(N-acetylglucosamine)-L-ala-D-glu-meso-2,6-diaminopimeloyl-D-ala-D-ala + 0.144104 UTP + 0.423162 L-Valine + 0.000341 Zinc => 53.95 ADP + 53.95 H+ + 53.9457 Phosphate + 0.773903 Diphosphate  (cytosol)

9. Acetolactate synthase (ACLSb_1)
   2-(alpha-Hydroxyethyl)thiamine diphosphate + Pyruvate => (S)-2-Acetolactate + H+ + Thiamine diphosphate  (cytosol)
   Genes: k141_51_308 and k141_51_309

10. L-asparaginase (ASNN_1)
   L-Asparagine + H2O => L-Aspartate + H+ + Ammonia  (cytosol)
   Genes: k141_48_4

11. CTP synthase (NH3) (CTPS1_2)
   ATP + Ammonia + UTP => ADP + CTP + H+ + Phosphate  (cytosol)
   Genes: k141_35_105

12. Cysteine lyase (nadph) (CYSLY3)
   L-Cysteine + H+ + NADPH => L-Alanine + Hydrogen sulfide + NADP+  (cytosol)
   Genes: k141_35_101

13. Diaminohydroxyphosphoribosylaminopyrimidine deaminase (DHPPDA_2)
   2 5 Diamino 6 hydroxy 4 5 phosphoribosylamino pyrimidine + H2O => 5-Amino-6-(5'-phosphoribosylamino)uracil + Ammonia  (cytosol)
   Genes: k141_51_122

14. FGFT
   N2-Formyl-N1-(5-phospho-D-ribosyl)glycinamide + 2 H+ + 5,6,7,8-Tetrahydrofolate => N1-(5-Phospho-D-ribosyl)glycinamide + H2O + 5,10-Methenyltetrahydrofolate  (cytosol)
   Genes: k141_51_4

15. Glutamine synthetase (GLNS_1)
   ATP + L-Glutamate + Ammonia => ADP + L-Glutamine + Phosphate  (cytosol)
   Genes: k141_14_167

16. Glutamyl tRNA synthetase (GLUTRS_2)
   ATP + L-Glutamate + TRNA (Glu) => AMP + L-Glutamyl-tRNA(Glu) + Diphosphate  (cytosol)
   Genes: k141_51_353

17. Glycine oxidase (GOX)
   Glycine + H2O + O2 => Glyoxylate + Hydrogen peroxide + H+ + Ammonia  (cytosol)
   Genes: k141_0_122

18. Carboxylic acid dissociation (H2CO3D2)
   H+ + Bicarbonate <=> Carbonic acid  (cytosol)
   Genes: none (spontaneous)

19. Histidinol dehydrogenase (HISTDa_1)
   L-Histidinol + NAD+ => 2 H+ + L-Histidinal + NADH  (cytosol)
   Genes: k141_46_70

20. Histidinal dehydrogenase (HISTDb_1)
   H2O + L-Histidinal + NAD+ => H+ + L-Histidine + NADH  (cytosol)
   Genes: k141_46_70

21. 2C-methyl-D-erythritol 2,4 cyclodiphosphate dehydratase (FRDX) (MECDPDH3_syn)
   2-C-methyl-D-erythritol 2,4-cyclodiphosphate + 2 Reduced ferredoxin + H+ => 2 Oxidized ferredoxin + 1-hydroxy-2-methyl-2-(E)-butenyl 4-diphosphate + H2O  (cytosol)
   Genes: k141_46_17

22. Metb1 (rev) (METB2)
   O Acetyl L homoserine + L-Cysteine <=> Acetate + L-Cystathionine + H+  (cytosol)
   Genes: k141_51_23

23. Phosphonate hydrogenase (periplasm) (PPTHpp)
   H2O + Phosphonate => Hydrogen + Phosphate  (periplasm)
   Genes: k141_38_39

24. Prenyl transferase (PREN)
   Farnesyl diphosphate + 4 Isopentenyl diphosphate => All-trans-Heptaprenyl diphosphate + 4 Diphosphate  (cytosol)
   Genes: k141_46_193

25. L-threonine deaminase (THRD_L_1)
   L-Threonine => 2-Oxobutanoate + H+ + Ammonia  (cytosol)
   Genes: k141_39_3

26. Tryptophan synthase (TRPS3_1)
   C'-(3-Indolyl)-glycerol 3-phosphate => Glyceraldehyde 3-phosphate + Indole  (cytosol)
   Genes: k141_35_21 and k141_35_22

27. Tryptophan synthase (TRPS2_1)
   Indole + L-Serine <=> H2O + L-Tryptophan  (cytosol)
   Genes: k141_35_21 and k141_35_22

28. Aromatic amino acid aminotransferase phenylalanine (araphe3)
   Indolepyruvate + L-Phenylalanine <=> Phenylpyruvate + L-Tryptophan  (cytosol)
   Genes: k141_51_284

29. Aromatic amino acid aminotransferase phenylalanine (araphe1)
   4-Methyl-2-oxopentanoate + L-Phenylalanine <=> L-Leucine + Phenylpyruvate  (cytosol)
   Genes: k141_51_284

30. Aromatic amino acid aminotransferase tryptophan (aratry1)
   4-Methyl-2-oxopentanoate + L-Tryptophan <=> Indolepyruvate + L-Leucine  (cytosol)
   Genes: k141_51_284

31. Aromatic amino acid aminotransferase tryptophan (aratry2)
   (S)-3-Methyl-2-oxopentanoate + L-Tryptophan <=> L-Isoleucine + Indolepyruvate  (cytosol)
   Genes: k141_51_284

32. Aromatic amino acid aminotransferase phenylalanine (araphe2)
   (S)-3-Methyl-2-oxopentanoate + L-Phenylalanine <=> L-Isoleucine + Phenylpyruvate  (cytosol)
   Genes: k141_51_284

33. Aromatic amino acid aminotransferase tyrosine (aratyr2)
   (S)-3-Methyl-2-oxopentanoate + L-Tyrosine <=> 3-(4-Hydroxyphenyl)pyruvate + L-Isoleucine  (cytosol)
   Genes: k141_51_284

34. Aromatic amino acid aminotransferase tyrosine (aratyr1)
   4-Methyl-2-oxopentanoate + L-Tyrosine <=> 3-(4-Hydroxyphenyl)pyruvate + L-Leucine  (cytosol)
   Genes: k141_51_284

35. Aromatic amino acid aminotransferase tyrosine (aratyr3)
   Phenylpyruvate + L-Tyrosine <=> 3-(4-Hydroxyphenyl)pyruvate + L-Phenylalanine  (cytosol)
   Genes: k141_51_284

36. Aromatic amino acid aminotransferase tyrosine (aratyr4)
   Indolepyruvate + L-Tyrosine <=> 3-(4-Hydroxyphenyl)pyruvate + L-Tryptophan  (cytosol)
   Genes: k141_51_284

37. L-phenylalanine oxidoreductase (decarboxylating) (PHEOR)
   O2 + L-Phenylalanine => CO2 + H2O + 2 Phenylacetamide  (cytosol)

38. Amidase (AMID2_1)
   H2O + 2 Phenylacetamide => H+ + Ammonia + Phenylacetic acid  (cytosol)
   Genes: k141_28_47